A KEGG organism pathway
Organism: Salmonella enterica subsp. enterica serovar Schwarzengrund (Prokaryotes > Bacteria > Enterobacteria > Salmonella)
The steps and any description are KEGG's general ones. This genome's genes are matched to them by orthology.

Reactions:
2,5-Dichloro-carboxymethylenebut-2-en-4-olide => 2,5-Dichloro-4-oxohex-2-enedioate. 2,5-Dichloro-carboxymethylenebut-2-en-4-olide + H2O <=> 2,5-Dichloro-4-oxohex-2-enedioate (R06835, EC 3.1.1.45). Catalysed by carboxymethylenebutenolidase: SeSA_A4175.
cis-2-Chloro-4-carboxymethylenebut-2-en-1,4-olide => 2-Chloromaleylacetate. cis-2-Chloro-4-carboxymethylenebut-2-en-1,4-olide + H2O <=> 2-Chloromaleylacetate (R05511, EC 3.1.1.45). Catalysed by carboxymethylenebutenolidase: SeSA_A4175.
trans-4-Carboxymethylenebut-2-en-4-olide => 2-Maleylacetate. trans-4-Carboxymethylenebut-2-en-4-olide + H2O <=> 2-Maleylacetate (R06838, EC 3.1.1.45). Catalysed by carboxymethylenebutenolidase: SeSA_A4175.
cis-4-Carboxymethylenebut-2-en-4-olide => 2-Maleylacetate. cis-4-Carboxymethylenebut-2-en-4-olide + H2O <=> 2-Maleylacetate (R03893, EC 3.1.1.45). Catalysed by carboxymethylenebutenolidase: SeSA_A4175.
Protoanemonin => cis-Acetylacrylate. Protoanemonin + H2O <=> cis-Acetylacrylate (R05510, EC 3.1.1.45). Catalysed by carboxymethylenebutenolidase: SeSA_A4175.
2,3,5-Trichlorodienelactone => 2,3,5-Trichloromaleylacetate. 2,3,5-Trichlorodienelactone + H2O <=> 2,3,5-Trichloromaleylacetate (R09136, EC 3.1.1.45). Catalysed by carboxymethylenebutenolidase: SeSA_A4175.

Name of this pathway: Chlorocyclohexane and chlorobenzene degradation - Salmonella enterica subsp. enterica serovar Schwarzengrund
KEGG pathway sew00361
Class: Metabolism > Xenobiotics biodegradation and metabolism
